Cardiolipin Biosynthesis CL(20:2(11Z,14Z)/16:0/14:0/18:4(6Z,9Z,12Z,15Z)) (PW222309)

Organism: Homo sapiens
Category: Metabolic

Summary:
Cardiolipin (CL) is an important component of the inner mitochondrial membrane where it constitutes about 20% of the total lipid composition. It is essential for the optimal function of numerous enzymes that are involved in mitochondrial energy metabolism (Wikipedia). Cardiolipin biosynthesis occurs mainly in the mitochondria, but there also exists an alternative synthesis route for CDP-diacylglycerol that takes place in the endoplasmic reticulum. This second route may supplement this pathway. All membrane-localized enzymes are coloured dark green in the image. First, dihydroxyacetone phosphate (or glycerone phosphate) from glycolysis is used by the cytosolic enzyme glycerol-3-phosphate dehydrogenase [NAD(+)] to synthesize sn-glycerol 3-phosphate. Second, the mitochondrial outer membrane enzyme glycerol-3-phosphate acyltransferase esterifies an acyl-group to the sn-1 position of sn-glycerol 3-phosphate to form 1-acyl-sn-glycerol 3-phosphate (lysophosphatidic acid or LPA). Third, the enzyme 1-acyl-sn-glycerol-3-phosphate acyltransferase converts LPA into phosphatidic acid (PA or 1,2-diacyl-sn-glycerol 3-phosphate) by esterifying an acyl-group to the sn-2 position of the glycerol backbone. PA is then transferred to the inner mitochondrial membrane to continue cardiolipin synthesis. Fourth, magnesium-dependent phosphatidate cytidylyltransferase catalyzes the conversion of PA into CDP-diacylglycerol. Fifth, CDP-diacylglycerol--glycerol-3-phosphate 3-phosphatidyltransferase synthesizes phosphatidylglycerophosphate (PGP). Sixth, phosphatidylglycerophosphatase and protein-tyrosine phosphatase dephosphorylates PGP to form phosphatidylglycerol (PG). Last, cardiolipin synthase catalyzes the synthesis of cardiolipin by transferring a phosphatidyl group from a second CDP-diacylglycerol to PG. It requires a divalent metal cation cofactor.

Reactions among these elements:
1. Dihydroxyacetone phosphate + NADH => Glycerol 3-phosphate + NAD; catalysed by Glycerol-3-phosphate dehydrogenase [NAD(+)], cytoplasmic (GPD1)
2. Eicosadienoyl-CoA + Glycerol 3-phosphate => Coenzyme A + LysoPA(20:2(11Z,14Z)/0:0); catalysed by Glycerol-3-phosphate acyltransferase (GPAM)

Proteins:
Glycerol-3-phosphate dehydrogenase [NAD(+)], cytoplasmic (GPD1, P21695); 1-Acyl-sn-glycerol-3-phosphate acyltransferase epsilon (AGPAT5, Q9NUQ2); Phosphatidate cytidylyltransferase 2 (CDS2, O95674); CDP-diacylglycerol--glycerol-3-phosphate 3-phosphatidyltransferase, mitochondrial (PGS1, Q32NB8); Phosphatidylglycerophosphatase and protein-tyrosine phosphatase 1 (PTPMT1, Q8WUK0); Cardiolipin synthase (CRLS1, Q9UJA2); Glycerol-3-phosphate acyltransferase

Genes in the diagram:
GPAM

Metabolites:
Coenzyme A; Cytidine monophosphate; Cytidine triphosphate; Dihydroxyacetone phosphate; Eicosadienoyl-CoA; Glycerol 3-phosphate; Hydrogen Ion; LysoPA(20:2(11Z,14Z)/0:0); NAD; NADH; PA(20:2(11Z,14Z)/16:0); PG(16:0/16:0); Phosphate; Pyrophosphate; Water

References:
PMID 16678169, PMID 21173190, PMID 22409430, PMID 16460752